Bifidobacterium_18 (cgj-tang/MAMBO_MCMC_run): Transport
Organism: an organism or community that the file does not name
101 reactions and 96 genes.
The model file names no subsystems; reactions are grouped by the subsystem or pathway that their identifiers have in BiGG, VMH, KEGG or MetaCyc, so a group may be only a fragment of its pathway.

1. Dipeptide transport via ABC system (met-ala) (rxn05536_c0), EC 3.A.1.5.-
   H2O [cytosol_0] + ATP [cytosol_0] + met-L-ala-L [extracellular_0] -> ADP [cytosol_0] + Phosphate [cytosol_0] + H+ [cytosol_0] + met-L-ala-L [cytosol_0]
   Genes: ((kb|g.3517.peg.1934) or (kb|g.3517.peg.284) or (kb|g.3517.peg.429) or (kb|g.3517.peg.1322)) or (kb|g.3517.peg.2077) or (kb|g.3517.peg.644)

2. L-Valine-ABC transport (rxn05168_c0), EC 3.6.3.22
   H2O [cytosol_0] + ATP [cytosol_0] + L-Valine [extracellular_0] -> ADP [cytosol_0] + Phosphate [cytosol_0] + H+ [cytosol_0] + L-Valine [cytosol_0]
   Genes: ((kb|g.3517.peg.243) or (kb|g.3517.peg.1714) or (kb|g.3517.peg.1365)) or ((kb|g.3517.peg.231) or (kb|g.3517.peg.1004)) or ((kb|g.3517.peg.903) or (kb|g.3517.peg.1823)) or (kb|g.3517.peg.771) or ((kb|g.3517.peg.1184) or (kb|g.3517.peg.854))

3. L-valine transport in via proton symport (rxn05669_c0)
   H+ [extracellular_0] + L-Valine [extracellular_0] <-> H+ [cytosol_0] + L-Valine [cytosol_0]
   Genes: kb|g.3517.peg.1293

4. Dipeptide transport via ABC system (ala-leu) (rxn05544_c0), EC 3.6.3.23, 3.A.1.5.-
   H2O [cytosol_0] + ATP [cytosol_0] + Ala-Leu [extracellular_0] -> ADP [cytosol_0] + Phosphate [cytosol_0] + H+ [cytosol_0] + Ala-Leu [cytosol_0]
   Genes: ((kb|g.3517.peg.1934) or (kb|g.3517.peg.284) or (kb|g.3517.peg.429) or (kb|g.3517.peg.1322)) or (kb|g.3517.peg.2077) or (kb|g.3517.peg.644)

5. Deoxyribose transport via ABC system (rxn05549_c0), EC 3.6.3.17
   H2O [cytosol_0] + ATP [cytosol_0] + Thyminose [extracellular_0] -> ADP [cytosol_0] + Phosphate [cytosol_0] + H+ [cytosol_0] + Thyminose [cytosol_0]
   Genes: (kb|g.3517.peg.1540) and (kb|g.3517.peg.2230) and ((kb|g.3517.peg.1639) or (kb|g.3517.peg.2017)) and (kb|g.3517.peg.1491)

6. Gly-Cys ABC transporters (rxn12848_c0), EC 3.A.1.5.-
   H2O [cytosol_0] + ATP [cytosol_0] + Gly-Cys [extracellular_0] -> ADP [cytosol_0] + Phosphate [cytosol_0] + Gly-Cys [cytosol_0]
   Genes: ((kb|g.3517.peg.1934) or (kb|g.3517.peg.284) or (kb|g.3517.peg.429) or (kb|g.3517.peg.1322)) or (kb|g.3517.peg.2077) or (kb|g.3517.peg.644)

7. NAD(P) transhydrogenase (rxn10125_c0), EC 1.6.1.1
   NADH [cytosol_0] + NADP [cytosol_0] + 2 H+ [extracellular_0] <-> NAD [cytosol_0] + NADPH [cytosol_0] + 2 H+ [cytosol_0]
   Genes: (kb|g.3517.peg.102) and ((kb|g.3517.peg.520) or (kb|g.3517.peg.866))

8. L-methionine R-oxide transport via ABC system (rxn05614_c0)
   H2O [cytosol_0] + ATP [cytosol_0] + L-methionine R-oxide [extracellular_0] -> ADP [cytosol_0] + Phosphate [cytosol_0] + H+ [cytosol_0] + L-methionine R-oxide [cytosol_0]
   Genes: ((kb|g.3517.peg.1356) or (kb|g.3517.peg.357)) and ((kb|g.3517.peg.1549) or (kb|g.3517.peg.391)) and unknown gene

9. Orthophosphate-ABC transport (rxn05145_c0), EC 3.6.3.27, 3.A.1.7.-, 7.3.2.1
   H2O [cytosol_0] + ATP [cytosol_0] + Phosphate [extracellular_0] <-> ADP [cytosol_0] + 2 Phosphate [cytosol_0] + H+ [cytosol_0]
   Genes: (kb|g.3517.peg.1317) and (kb|g.3517.peg.1104) and (kb|g.3517.peg.1276) and (kb|g.3517.peg.1245)

10. Gly-Try ABC transporters (rxn12851_c0), EC 3.A.1.5.-
   H2O [cytosol_0] + ATP [cytosol_0] + Gly-Tyr [extracellular_0] -> ADP [cytosol_0] + Phosphate [cytosol_0] + Gly-Tyr [cytosol_0]
   Genes: ((kb|g.3517.peg.1934) or (kb|g.3517.peg.284) or (kb|g.3517.peg.429) or (kb|g.3517.peg.1322)) or (kb|g.3517.peg.2077) or (kb|g.3517.peg.644)

11. Galactitol transport via PEP:Pyr PTS (rxn05567_c0)
   Phosphoenolpyruvate [cytosol_0] + Dulcose [extracellular_0] <-> Pyruvate [cytosol_0] + Galactitol 1-phosphate [cytosol_0]
   Genes: unknown gene and (kb|g.3517.peg.1606) and ((kb|g.3517.peg.1719) or (kb|g.3517.peg.1457)) and unknown genes

12. Glucose-phosphotransferase (PTS) system (rxn05226_c0)
   D-Glucose [extracellular_0] + Phosphoenolpyruvate [cytosol_0] <-> Pyruvate [cytosol_0] + D-glucose-6-phosphate [cytosol_0]
   Genes: unknown genes and (kb|g.3517.peg.1606) and ((kb|g.3517.peg.1719) or (kb|g.3517.peg.1457)) and unknown gene) or ((kb|g.3517.peg.2009) and (kb|g.3517.peg.2009))

13. D-fructose transport via PEP:Pyr PTS (rxn05560_c0)
   Phosphoenolpyruvate [cytosol_0] + D-Fructose [extracellular_0] <-> Pyruvate [cytosol_0] + D-fructose-1-phosphate [cytosol_0]
   Genes: (kb|g.3517.peg.1606) and ((kb|g.3517.peg.1719) or (kb|g.3517.peg.1457)) and unknown genes

14. salicin transport via PEP:Pyr PTS (rxn05647_c0)
   Phosphoenolpyruvate [cytosol_0] + Salicin [extracellular_0] <-> Pyruvate [cytosol_0] + Salicin-6P [cytosol_0]
   Genes: (kb|g.3517.peg.1606) and (kb|g.3517.peg.1580) and ((kb|g.3517.peg.1719) or (kb|g.3517.peg.1457)) and (kb|g.3517.peg.1580) and (kb|g.3517.peg.1580)

15. mannitol transport via PEP:Pyr PTS (rxn05617_c0)
   Phosphoenolpyruvate [cytosol_0] + D-Mannitol [extracellular_0] <-> Pyruvate [cytosol_0] + D-mannitol-1-phosphate [cytosol_0]
   Genes: (kb|g.3517.peg.1606) and unknown gene and ((kb|g.3517.peg.1719) or (kb|g.3517.peg.1457)) and unknown genes

16. D-sorbitol transport via PEP:Pyr PTS (rxn10184_c0)
   Phosphoenolpyruvate [cytosol_0] + Sorbitol [extracellular_0] <-> Pyruvate [cytosol_0] + Sorbitol 6-phosphate [cytosol_0]
   Genes: (kb|g.3517.peg.1606) and ((kb|g.3517.peg.1719) or (kb|g.3517.peg.1457)) and unknown genes

17. D-glucosamine transport via PEP:Pyr PTS (rxn05569_c0)
   Phosphoenolpyruvate [cytosol_0] + GLUM [extracellular_0] <-> Pyruvate [cytosol_0] + D-Glucosamine phosphate [cytosol_0]
   Genes: (kb|g.3517.peg.1606) and ((kb|g.3517.peg.1719) or (kb|g.3517.peg.1457))

18. N-Acetyl-D-glucosamine transport via PEP:Pyr PTS (rxn05485_c0)
   Phosphoenolpyruvate [cytosol_0] + N-Acetyl-D-glucosamine [extracellular_0] <-> Pyruvate [cytosol_0] + N-Acetyl-D-glucosamine 6-phosphate [cytosol_0]
   Genes: unknown gene and (kb|g.3517.peg.1606) and ((kb|g.3517.peg.1719) or (kb|g.3517.peg.1457)) and unknown gene

19. trehalose transport via PEP:Pyr PTS (rxn02005_c0)
   Phosphoenolpyruvate [cytosol_0] + TRHL [extracellular_0] <-> Pyruvate [cytosol_0] + Trehalose 6-phosphate [cytosol_0]
   Genes: unknown gene and (kb|g.3517.peg.1606) and ((kb|g.3517.peg.1719) or (kb|g.3517.peg.1457)) and unknown gene

20. D-mannose transport via PEP:Pyr PTS (rxn05610_c0)
   Phosphoenolpyruvate [cytosol_0] + D-Mannose [extracellular_0] <-> Pyruvate [cytosol_0] + D-mannose-6-phosphate [cytosol_0]
   Genes: (kb|g.3517.peg.1606) and unknown genes and ((kb|g.3517.peg.1719) or (kb|g.3517.peg.1457)) and unknown gene

21. sucrose transport via PEP:Pyr PTS (rxn05655_c0)
   Phosphoenolpyruvate [cytosol_0] + Sucrose [extracellular_0] <-> Pyruvate [cytosol_0] + 6-Phosphosucrose [cytosol_0]
   Genes: (kb|g.3517.peg.1606) and ((kb|g.3517.peg.1719) or (kb|g.3517.peg.1457)) and unknown genes

22. maltose transport via PEP:Pyr PTS (rxn05607_c0)
   Phosphoenolpyruvate [cytosol_0] + Maltose [extracellular_0] <-> Pyruvate [cytosol_0] + maltose-6-phosphate [cytosol_0]
   Genes: (kb|g.3517.peg.1606) and ((kb|g.3517.peg.1719) or (kb|g.3517.peg.1457)) and (kb|g.3517.peg.2009) and (kb|g.3517.peg.2009)

23. arbutin transport via PEP:Pyr PTS (rxn05501_c0)
   Phosphoenolpyruvate [cytosol_0] + Ursin [extracellular_0] <-> Pyruvate [cytosol_0] + Arbutin-6P [cytosol_0]
   Genes: (kb|g.3517.peg.1606) and (kb|g.3517.peg.1580) and ((kb|g.3517.peg.1719) or (kb|g.3517.peg.1457)) and (kb|g.3517.peg.1580) and (kb|g.3517.peg.1580)

24. potassium transport out via proton antiport (rxn05596_c0), EC 2.A.37.-.-
   H+ [extracellular_0] + K+ [cytosol_0] <-> H+ [cytosol_0] + K+ [extracellular_0]
   Genes: (kb|g.3517.peg.35) or (kb|g.3517.peg.215)

25. Dipeptide transport via ABC system (cgly) (rxn05539_c0), EC 3.6.3.23, 3.A.1.5.-
   H2O [cytosol_0] + ATP [cytosol_0] + Cys-Gly [extracellular_0] -> ADP [cytosol_0] + Phosphate [cytosol_0] + H+ [cytosol_0] + Cys-Gly [cytosol_0]
   Genes: ((kb|g.3517.peg.1934) or (kb|g.3517.peg.284) or (kb|g.3517.peg.429) or (kb|g.3517.peg.1322)) or (kb|g.3517.peg.2077) or (kb|g.3517.peg.644)

26. Dipeptide transport via ABC system (ala-glu) (rxn05541_c0), EC 3.A.1.5.-
   H2O [cytosol_0] + ATP [cytosol_0] + ala-L-glu-L [extracellular_0] -> ADP [cytosol_0] + Phosphate [cytosol_0] + H+ [cytosol_0] + ala-L-glu-L [cytosol_0]
   Genes: ((kb|g.3517.peg.1934) or (kb|g.3517.peg.284) or (kb|g.3517.peg.429) or (kb|g.3517.peg.1322)) or (kb|g.3517.peg.2077) or (kb|g.3517.peg.644)

27. L-Methionine ABC transport (rxn05219_c0), EC 3.6.3.22
   H2O [cytosol_0] + ATP [cytosol_0] + L-Methionine [extracellular_0] -> ADP [cytosol_0] + Phosphate [cytosol_0] + L-Methionine [cytosol_0] + H+ [cytosol_0]
   Genes: ((kb|g.3517.peg.1356) or (kb|g.3517.peg.357)) and ((kb|g.3517.peg.1549) or (kb|g.3517.peg.391)) and unknown gene

28. Xanthine ion-coupled transport (rxn05202_c0), EC 2.A.40.-.-
   H+ [extracellular_0] + XAN [extracellular_0] <-> H+ [cytosol_0] + XAN [cytosol_0]
   Genes: kb|g.3517.peg.549

29. Dipeptide transport via ABC system (gly-asp) (rxn05537_c0), EC 3.6.3.23
   H2O [cytosol_0] + ATP [cytosol_0] + gly-asp-L [extracellular_0] -> ADP [cytosol_0] + Phosphate [cytosol_0] + H+ [cytosol_0] + gly-asp-L [cytosol_0]
   Genes: ((kb|g.3517.peg.1934) or (kb|g.3517.peg.284) or (kb|g.3517.peg.429) or (kb|g.3517.peg.1322)) or (kb|g.3517.peg.2077) or (kb|g.3517.peg.644)

30. cytochrome oxidase bo3 (ubiquinol-8: 2.5 protons) (rxn10113_c0)
   0.5 O2 [cytosol_0] + 2.5 H+ [cytosol_0] + Ubiquinol-8 [cytosol_0] -> H2O [cytosol_0] + 2.5 H+ [extracellular_0] + Ubiquinone-8 [cytosol_0]
   Genes: unknown genes and (kb|g.3517.peg.1604)

31. PHEt6 (rxn05306_c0), EC 2.A.3.1.-
   L-Phenylalanine [extracellular_0] + H+ [extracellular_0] <-> L-Phenylalanine [cytosol_0] + H+ [cytosol_0]
   Genes: unknown gene and (kb|g.3517.peg.1813)

32. Dipeptide transport via ABC system (ala-his) (rxn05543_c0), EC 3.6.3.23, 3.A.1.5.-
   H2O [cytosol_0] + ATP [cytosol_0] + Ala-His [extracellular_0] -> ADP [cytosol_0] + Phosphate [cytosol_0] + H+ [cytosol_0] + Ala-His [cytosol_0]
   Genes: ((kb|g.3517.peg.1934) or (kb|g.3517.peg.284) or (kb|g.3517.peg.429) or (kb|g.3517.peg.1322)) or (kb|g.3517.peg.2077) or (kb|g.3517.peg.644)

33. Gly-Leu ABC transporters (rxn12849_c0), EC 3.A.1.5.-
   H2O [cytosol_0] + ATP [cytosol_0] + Gly-Leu [extracellular_0] -> ADP [cytosol_0] + Phosphate [cytosol_0] + Gly-Leu [cytosol_0]
   Genes: ((kb|g.3517.peg.1934) or (kb|g.3517.peg.284) or (kb|g.3517.peg.429) or (kb|g.3517.peg.1322)) or (kb|g.3517.peg.2077) or (kb|g.3517.peg.644)

34. Na+:proline symport (rxn05221_c0)
   L-Proline [extracellular_0] + Na+ [extracellular_0] <-> L-Proline [cytosol_0] + Na+ [cytosol_0]
   Genes: kb|g.3517.peg.1816

35. Dipeptide transport via ABC system (ala-asp) (rxn05533_c0), EC 3.6.3.23, 3.A.1.5.-
   H2O [cytosol_0] + ATP [cytosol_0] + ala-L-asp-L [extracellular_0] -> ADP [cytosol_0] + Phosphate [cytosol_0] + H+ [cytosol_0] + ala-L-asp-L [cytosol_0]
   Genes: ((kb|g.3517.peg.1934) or (kb|g.3517.peg.284) or (kb|g.3517.peg.429) or (kb|g.3517.peg.1322)) or (kb|g.3517.peg.2077) or (kb|g.3517.peg.644)

36. maltohexaose transport via ABC system (rxn10174_c0)
   H2O [cytosol_0] + ATP [cytosol_0] + Maltohexaose [extracellular_0] -> ADP [cytosol_0] + Phosphate [cytosol_0] + H+ [cytosol_0] + Maltohexaose [cytosol_0]
   Genes: (kb|g.3517.peg.1545) or ((kb|g.3517.peg.1728) or (kb|g.3517.peg.786)) or (kb|g.3517.peg.1460) or ((kb|g.3517.peg.2037) or (kb|g.3517.peg.0) or (kb|g.3517.peg.1890))

37. D-xylose transport in via proton symport (rxn05671_c0)
   H+ [extracellular_0] + Xylose [extracellular_0] <-> H+ [cytosol_0] + Xylose [cytosol_0]
   Genes: (kb|g.3517.peg.2015) and unknown gene

38. Taurine-ABC transport (rxn05172_c0), EC 3.6.3.36, 3.A.1.17.-
   H2O [cytosol_0] + ATP [cytosol_0] + Taurine [extracellular_0] -> ADP [cytosol_0] + Phosphate [cytosol_0] + H+ [cytosol_0] + Taurine [cytosol_0]
   Genes: kb|g.3517.peg.1705

39. D-gluconate transport via proton symport (rxn05571_c0)
   H+ [extracellular_0] + GLCN [extracellular_0] <-> H+ [cytosol_0] + GLCN [cytosol_0]
   Genes: kb|g.3517.peg.659

40. Dipeptide transport via ABC system (ala-gln) (rxn05540_c0), EC 3.6.3.23, 3.A.1.5.-
   H2O [cytosol_0] + ATP [cytosol_0] + Ala-Gln [extracellular_0] -> ADP [cytosol_0] + Phosphate [cytosol_0] + H+ [cytosol_0] + Ala-Gln [cytosol_0]
   Genes: ((kb|g.3517.peg.1934) or (kb|g.3517.peg.284) or (kb|g.3517.peg.429) or (kb|g.3517.peg.1322)) or (kb|g.3517.peg.2077) or (kb|g.3517.peg.644)

41. L-Isoleucine-ABC transport (rxn05179_c0), EC 3.6.3.22
   H2O [cytosol_0] + ATP [cytosol_0] + L-Isoleucine [extracellular_0] -> ADP [cytosol_0] + Phosphate [cytosol_0] + H+ [cytosol_0] + L-Isoleucine [cytosol_0]
   Genes: ((kb|g.3517.peg.243) or (kb|g.3517.peg.1714) or (kb|g.3517.peg.1365)) or ((kb|g.3517.peg.231) or (kb|g.3517.peg.1004)) or ((kb|g.3517.peg.903) or (kb|g.3517.peg.1823)) or ((kb|g.3517.peg.1184) or (kb|g.3517.peg.854)) or (kb|g.3517.peg.771)

42. Branched chain amino acid:H+ symporter (Isoleucine) (rxn05244_c0)
   H+ [extracellular_0] + L-Isoleucine [extracellular_0] <-> H+ [cytosol_0] + L-Isoleucine [cytosol_0]
   Genes: kb|g.3517.peg.1293

43. D-Glucose-ABC transport (rxn05147_c0), EC 7.5.2.-
   H2O [cytosol_0] + ATP [cytosol_0] + D-Glucose [extracellular_0] -> ADP [cytosol_0] + Phosphate [cytosol_0] + D-Glucose [cytosol_0] + H+ [cytosol_0]
   Genes: ((kb|g.3517.peg.1915) or (kb|g.3517.peg.1764) or (kb|g.3517.peg.2189) or (kb|g.3517.peg.1767) or (kb|g.3517.peg.2165)) and ((kb|g.3517.peg.1207) or (kb|g.3517.peg.1214) or (kb|g.3517.peg.1573)) and ((kb|g.3517.peg.1185) or (kb|g.3517.peg.1363) or (kb|g.3517.peg.1850) or (kb|g.3517.peg.2071) or (kb|g.3517.peg.2197) or (kb|g.3517.peg.1917))

44. glucose/mannose:H+ permease (rxn05225_c0)
   D-Glucose [extracellular_0] + H+ [cytosol_0] + D-Mannose [cytosol_0] <-> D-Glucose [cytosol_0] + H+ [extracellular_0] + D-Mannose [extracellular_0]
   Genes: (kb|g.3517.peg.943) or (kb|g.3517.peg.626)

45. D-mannose transport in via proton symport (rxn05611_c0)
   H+ [extracellular_0] + D-Mannose [extracellular_0] <-> H+ [cytosol_0] + D-Mannose [cytosol_0]
   Genes: (kb|g.3517.peg.943) or (kb|g.3517.peg.626)

46. Ammonia transport via diffusion (rxn05466_c0)
   NH3 [extracellular_0] <-> NH3 [cytosol_0]
   Genes: kb|g.3517.peg.1600

47. L-Arabinose-ABC transport (rxn05173_c0)
   H2O [cytosol_0] + ATP [cytosol_0] + L-Arabinose [extracellular_0] -> ADP [cytosol_0] + Phosphate [cytosol_0] + H+ [cytosol_0] + L-Arabinose [cytosol_0]
   Genes: (kb|g.3517.peg.1933) or (kb|g.3517.peg.414) or ((kb|g.3517.peg.1332) or (kb|g.3517.peg.1)) or (((kb|g.3517.peg.1915) or (kb|g.3517.peg.1764) or (kb|g.3517.peg.2189) or (kb|g.3517.peg.1767) or (kb|g.3517.peg.2165)) and ((kb|g.3517.peg.1207) or (kb|g.3517.peg.1214) or (kb|g.3517.peg.1573)) and ((kb|g.3517.peg.1185) or (kb|g.3517.peg.1363) or (kb|g.3517.peg.1850) or (kb|g.3517.peg.2071) or (kb|g.3517.peg.2197) or (kb|g.3517.peg.1917)))

48. L-Glutamine-ABC transport (rxn05155_c0), EC 3.6.3.21, 7.4.2.1
   H2O [cytosol_0] + ATP [cytosol_0] + L-Glutamine [extracellular_0] -> ADP [cytosol_0] + Phosphate [cytosol_0] + L-Glutamine [cytosol_0] + H+ [cytosol_0]
   Genes: (kb|g.3517.peg.1308) and unknown gene and ((kb|g.3517.peg.1308) or (kb|g.3517.peg.1993))

49. L-Leucine-ABC transport (rxn05161_c0), EC 3.6.3.22
   H2O [cytosol_0] + ATP [cytosol_0] + L-Leucine [extracellular_0] -> ADP [cytosol_0] + Phosphate [cytosol_0] + H+ [cytosol_0] + L-Leucine [cytosol_0]
   Genes: ((kb|g.3517.peg.243) or (kb|g.3517.peg.1714) or (kb|g.3517.peg.1365)) or ((kb|g.3517.peg.231) or (kb|g.3517.peg.1004)) or ((kb|g.3517.peg.903) or (kb|g.3517.peg.1823)) or ((kb|g.3517.peg.1184) or (kb|g.3517.peg.854)) or (kb|g.3517.peg.771)

50. Branched chain amino acid:H+ symporter (Leucine) (rxn05243_c0)
   H+ [extracellular_0] + L-Leucine [extracellular_0] <-> H+ [cytosol_0] + L-Leucine [cytosol_0]
   Genes: kb|g.3517.peg.1293

51. D-galactose transport in via proton symport (rxn05566_c0)
   H+ [extracellular_0] + Galactose [extracellular_0] <-> H+ [cytosol_0] + Galactose [cytosol_0]
   Genes: kb|g.3517.peg.3

52. iron (II) transport via ABC system (rxn05555_c0)
   H2O [cytosol_0] + ATP [cytosol_0] + Fe2+ [extracellular_0] -> ADP [cytosol_0] + Phosphate [cytosol_0] + H+ [cytosol_0] + Fe2+ [cytosol_0]
   Genes: unknown gene

53. chlorideion transport out via diffusion (rxn10473_c0)
   Cl- [extracellular_0] <-> Cl- [cytosol_0]
   Genes: (kb|g.3517.peg.1976) or (kb|g.3517.peg.1570)

54. Biotin ABC transporter (rxn05223_c0)
   H2O [cytosol_0] + ATP [cytosol_0] + BIOT [extracellular_0] -> ADP [cytosol_0] + Phosphate [cytosol_0] + H+ [cytosol_0] + BIOT [cytosol_0]
   Genes: kb|g.3517.peg.1301

55. Dipeptide transport via ABC system (gly-glu) (rxn05534_c0)
   H2O [cytosol_0] + ATP [cytosol_0] + gly-glu-L [extracellular_0] -> ADP [cytosol_0] + Phosphate [cytosol_0] + H+ [cytosol_0] + gly-glu-L [cytosol_0]
   Genes: ((kb|g.3517.peg.1934) or (kb|g.3517.peg.284) or (kb|g.3517.peg.429) or (kb|g.3517.peg.1322)) or (kb|g.3517.peg.2077) or (kb|g.3517.peg.644)

56. manganese transport in via proton symport (rxn05618_c0), EC 2.A.55.-.-
   Mn2+ [extracellular_0] + H+ [extracellular_0] -> Mn2+ [cytosol_0] + H+ [cytosol_0]
   Genes: kb|g.3517.peg.2023

57. Dipeptide transport via ABC system (gly-gln) (rxn05547_c0), EC 3.6.3.23, 3.A.1.5.-
   H2O [cytosol_0] + ATP [cytosol_0] + Gly-Gln [extracellular_0] -> ADP [cytosol_0] + Phosphate [cytosol_0] + H+ [cytosol_0] + Gly-Gln [cytosol_0]
   Genes: ((kb|g.3517.peg.1934) or (kb|g.3517.peg.284) or (kb|g.3517.peg.429) or (kb|g.3517.peg.1322)) or (kb|g.3517.peg.2077) or (kb|g.3517.peg.644)

58. Dipeptide transport via ABC system (gly-asn) (rxn05546_c0), EC 3.A.1.5.-
   H2O [cytosol_0] + ATP [cytosol_0] + gly-asn-L [extracellular_0] -> ADP [cytosol_0] + Phosphate [cytosol_0] + H+ [cytosol_0] + gly-asn-L [cytosol_0]
   Genes: ((kb|g.3517.peg.1934) or (kb|g.3517.peg.284) or (kb|g.3517.peg.429) or (kb|g.3517.peg.1322)) or (kb|g.3517.peg.2077) or (kb|g.3517.peg.644)

59. cadmium transport out via ABC system (rxn05516_c0), EC 3.6.3.3, 3.6.3.46, 3.A.3.-.-
   H2O [cytosol_0] + ATP [cytosol_0] + Cd2+ [cytosol_0] -> ADP [cytosol_0] + Phosphate [cytosol_0] + H+ [cytosol_0] + Cd2+ [extracellular_0]
   Genes: (kb|g.3517.peg.113) or (kb|g.3517.peg.1841)

60. cadminum transport out via antiport (rxn05517_c0)
   H+ [extracellular_0] + K+ [extracellular_0] + Cd2+ [cytosol_0] <-> H+ [cytosol_0] + K+ [cytosol_0] + Cd2+ [extracellular_0]
   Genes: kb|g.3517.peg.754

61. Maltotriose transport via ABC system (rxn05608_c0), EC 3.6.3.18
   H2O [cytosol_0] + ATP [cytosol_0] + Amylotriose [extracellular_0] -> ADP [cytosol_0] + Phosphate [cytosol_0] + H+ [cytosol_0] + Amylotriose [cytosol_0]
   Genes: (kb|g.3517.peg.1460) and ((kb|g.3517.peg.1728) or (kb|g.3517.peg.786)) and (kb|g.3517.peg.1545) and ((kb|g.3517.peg.2037) or (kb|g.3517.peg.0) or (kb|g.3517.peg.1890))

62. L-methionine S-oxide transport via ABC system (rxn05613_c0)
   H2O [cytosol_0] + ATP [cytosol_0] + L-Methionine S-oxide [extracellular_0] -> ADP [cytosol_0] + Phosphate [cytosol_0] + H+ [cytosol_0] + L-Methionine S-oxide [cytosol_0]
   Genes: ((kb|g.3517.peg.1356) or (kb|g.3517.peg.357)) and ((kb|g.3517.peg.1549) or (kb|g.3517.peg.391)) and unknown gene

63. Mercury (Hg+2) ABC transporter (rxn10343_c0)
   H2O [cytosol_0] + ATP [cytosol_0] + Hg2+ [cytosol_0] -> ADP [cytosol_0] + Phosphate [cytosol_0] + H+ [cytosol_0] + Hg2+ [extracellular_0]
   Genes: (kb|g.3517.peg.113) or (kb|g.3517.peg.1841)

64. sulfate transport in via proton symport (rxn05651_c0), EC 2.A.53.-.-
   Sulfate [extracellular_0] + H+ [extracellular_0] <-> Sulfate [cytosol_0] + H+ [cytosol_0]
   Genes: unknown gene

65. Dipeptide transport via ABC system (ala-gly) (rxn05542_c0), EC 3.6.3.23, 3.A.1.5.-
   H2O [cytosol_0] + ATP [cytosol_0] + L-alanylglycine [extracellular_0] -> ADP [cytosol_0] + Phosphate [cytosol_0] + H+ [cytosol_0] + L-alanylglycine [cytosol_0]
   Genes: ((kb|g.3517.peg.1934) or (kb|g.3517.peg.284) or (kb|g.3517.peg.429) or (kb|g.3517.peg.1322)) or (kb|g.3517.peg.2077) or (kb|g.3517.peg.644)

66. L-tryptophan transport in via proton symport (rxn05663_c0), EC 2.A.3.1.-
   L-Tryptophan [extracellular_0] + H+ [extracellular_0] <-> L-Tryptophan [cytosol_0] + H+ [cytosol_0]
   Genes: kb|g.3517.peg.1813

67. Proton sodium antiport (rxn05209_c0)
   H+ [cytosol_0] + Na+ [extracellular_0] <-> H+ [extracellular_0] + Na+ [cytosol_0]
   Genes: kb|g.3517.peg.1107

68. Dipeptide transport via ABC system (gly-met) (rxn05535_c0), EC 3.6.3.23, 3.A.1.5.-
   H2O [cytosol_0] + ATP [cytosol_0] + Gly-Met [extracellular_0] -> ADP [cytosol_0] + Phosphate [cytosol_0] + H+ [cytosol_0] + Gly-Met [cytosol_0]
   Genes: ((kb|g.3517.peg.1934) or (kb|g.3517.peg.284) or (kb|g.3517.peg.429) or (kb|g.3517.peg.1322)) or (kb|g.3517.peg.2077) or (kb|g.3517.peg.644)

69. Lead (Pb+2) ABC transporter (rxn10344_c0)
   H2O [cytosol_0] + ATP [cytosol_0] + Pb [cytosol_0] -> ADP [cytosol_0] + Phosphate [cytosol_0] + H+ [cytosol_0] + Pb [extracellular_0]
   Genes: (kb|g.3517.peg.113) or (kb|g.3517.peg.1841)

70. cobalt transport in/out via permease (no H+) (rxn10474_c0)
   Co2+ [cytosol_0] <-> Co2+ [extracellular_0]
   Genes: kb|g.3517.peg.721

71. Maltose-ABC transport (rxn05170_c0), EC 3.6.3.18, 3.6.3.19, 3.A.1.1.-
   H2O [cytosol_0] + ATP [cytosol_0] + Maltose [extracellular_0] -> ADP [cytosol_0] + Phosphate [cytosol_0] + H+ [cytosol_0] + Maltose [cytosol_0]
   Genes: (kb|g.3517.peg.1545) or ((kb|g.3517.peg.1460) and ((kb|g.3517.peg.1728) or (kb|g.3517.peg.786)) and ((kb|g.3517.peg.2037) or (kb|g.3517.peg.0) or (kb|g.3517.peg.1890))) or (((kb|g.3517.peg.1915) or (kb|g.3517.peg.1764) or (kb|g.3517.peg.2189) or (kb|g.3517.peg.1767) or (kb|g.3517.peg.2165)) and ((kb|g.3517.peg.1207) or (kb|g.3517.peg.1214) or (kb|g.3517.peg.1573)) and ((kb|g.3517.peg.1185) or (kb|g.3517.peg.1363) or (kb|g.3517.peg.1850) or (kb|g.3517.peg.2071) or (kb|g.3517.peg.2197) or (kb|g.3517.peg.1917)))

72. Gly-Phe ABC transporters (rxn12850_c0), EC 3.A.1.5.-
   H2O [cytosol_0] + ATP [cytosol_0] + Gly-Phe [extracellular_0] -> ADP [cytosol_0] + Phosphate [cytosol_0] + Gly-Phe [cytosol_0]
   Genes: ((kb|g.3517.peg.1934) or (kb|g.3517.peg.284) or (kb|g.3517.peg.429) or (kb|g.3517.peg.1322)) or (kb|g.3517.peg.2077) or (kb|g.3517.peg.644)

73. Thiamin-ABC transport (rxn05177_c0), EC 7.6.2.p
   H2O [cytosol_0] + ATP [cytosol_0] + Thiamin [extracellular_0] -> ADP [cytosol_0] + Phosphate [cytosol_0] + H+ [cytosol_0] + Thiamin [cytosol_0]
   Genes: ((kb|g.3517.peg.273) and (kb|g.3517.peg.385) and unknown genes and (kb|g.3517.peg.1080))

74. Urea transport via facilitate diffusion (rxn05667_c0)
   Urea [extracellular_0] <-> Urea [cytosol_0]
   Genes: unknown gene

75. Dipeptide transport via ABC system (ala-thr) (rxn05545_c0), EC 3.A.1.5.-
   H2O [cytosol_0] + ATP [cytosol_0] + ala-L-Thr-L [extracellular_0] -> ADP [cytosol_0] + Phosphate [cytosol_0] + H+ [cytosol_0] + ala-L-Thr-L [cytosol_0]
   Genes: ((kb|g.3517.peg.1934) or (kb|g.3517.peg.284) or (kb|g.3517.peg.429) or (kb|g.3517.peg.1322)) or (kb|g.3517.peg.2077) or (kb|g.3517.peg.644)

76. 4-aminobutyrate/glutamate antiport (rxn10136_c0)
   L-Glutamate [extracellular_0] + GABA [cytosol_0] <-> L-Glutamate [cytosol_0] + GABA [extracellular_0]
   Genes: kb|g.3517.peg.72

77. D-Methionine-ABC transport (rxn05183_c0), EC 7.4.2.j
   H2O [cytosol_0] + ATP [cytosol_0] + D-Methionine [extracellular_0] -> ADP [cytosol_0] + Phosphate [cytosol_0] + H+ [cytosol_0] + D-Methionine [cytosol_0]
   Genes: ((kb|g.3517.peg.1356) or (kb|g.3517.peg.357)) and ((kb|g.3517.peg.1549) or (kb|g.3517.peg.391)) and unknown gene

78. Dipeptide transport via ABC system (gly-pro-L) (rxn05538_c0), EC 3.A.1.5.-
   H2O [cytosol_0] + ATP [cytosol_0] + gly-pro-L [extracellular_0] -> ADP [cytosol_0] + Phosphate [cytosol_0] + H+ [cytosol_0] + gly-pro-L [cytosol_0]
   Genes: ((kb|g.3517.peg.1934) or (kb|g.3517.peg.284) or (kb|g.3517.peg.429) or (kb|g.3517.peg.1322)) or (kb|g.3517.peg.2077) or (kb|g.3517.peg.644)

79. riboflavin transport in/out via proton symport (rxn05645_c0)
   H+ [extracellular_0] + Riboflavin [extracellular_0] <-> H+ [cytosol_0] + Riboflavin [cytosol_0]
   Genes: kb|g.3517.peg.108

80. TYRt6 (rxn05301_c0), EC 2.A.3.1.-
   H+ [extracellular_0] + L-Tyrosine [extracellular_0] <-> H+ [cytosol_0] + L-Tyrosine [cytosol_0]
   Genes: kb|g.3517.peg.1813

81. Fe3+-ABC transport (rxn05195_c0), EC 3.6.3.30, 7.2.2.e
   H2O [cytosol_0] + ATP [cytosol_0] + fe3 [extracellular_0] -> ADP [cytosol_0] + Phosphate [cytosol_0] + H+ [cytosol_0] + fe3 [cytosol_0]
   Genes: unknown gene

82. H2Ot5 (rxn05319_c0)
   H2O [cytosol_0] -> H2O [extracellular_0]
   Genes: unknown gene

83. CO2 transport via diffusion (rxn05467_c0)
   CO2 [extracellular_0] <-> CO2 [cytosol_0]
   Genes: unknown gene

84. O2 transport via diffusion (rxn05468_c0)
   O2 [extracellular_0] <-> O2 [cytosol_0]
   Genes: unknown gene

85. Menaquinone transport (rxn12664_e0)
   Menaquinone 7 [extracellular_0] -> Menaquinone 7 [cytosol_0]
   Genes: unknown gene

86. Tetradecanoate transport via proton symport (rxn10163_e0)
   H+ [extracellular_0] + Myristic acid [extracellular_0] -> H+ [cytosol_0] + Myristic acid [cytosol_0]
   Genes: unknown gene

87. Octadecanoate transport via proton symport (rxn10161_e0)
   H+ [extracellular_0] + ocdca [extracellular_0] -> H+ [cytosol_0] + ocdca [cytosol_0]
   Genes: unknown gene

88. NMN transport via NMN glycohydrolase (rxn10141_e0), EC 3.2.2.14
   H2O [cytosol_0] + Nicotinamide ribonucleotide [extracellular_0] -> H+ [cytosol_0] + ribose-5-phosphate [cytosol_0] + Nicotinamide [cytosol_0]
   Genes: unknown gene

89. Spermidine-ABC transport (rxn05175_e0), EC 3.6.3.31
   H2O [cytosol_0] + ATP [cytosol_0] + Spermidine [extracellular_0] -> ADP [cytosol_0] + Phosphate [cytosol_0] + H+ [cytosol_0] + Spermidine [cytosol_0]
   Genes: unknown gene

90. Heme-ABC transport (rxn05148_e0)
   H2O [cytosol_0] + ATP [cytosol_0] + Heme [extracellular_0] -> ADP [cytosol_0] + Phosphate [cytosol_0] + Heme [cytosol_0] + H+ [cytosol_0]
   Genes: unknown gene

91. L-lysine reversible transport via proton symport (rxn09674_e0)
   L-Lysine [extracellular_0] + H+ [extracellular_0] -> L-Lysine [cytosol_0] + H+ [cytosol_0]
   Genes: unknown gene

92. Pantothenate sodium symporter (rxn10180_e0)
   PAN [extracellular_0] + Na+ [extracellular_0] -> PAN [cytosol_0] + Na+ [cytosol_0]
   Genes: unknown gene

93. calcium transport in/out via proton antiporter (rxn05514_e0), EC 2.A.19.-.-
   Ca2+ [extracellular_0] + H+ [cytosol_0] -> Ca2+ [cytosol_0] + H+ [extracellular_0]
   Genes: unknown gene

94. magnesium transport in/out via permease (no H+) (rxn05616_c0), EC 1.A.35.-.-
   Mg [cytosol_0] <-> Mg [extracellular_0]
   Genes: kb|g.3517.peg.721

95. magnesium transport via ABC system (rxn10571_c0), EC 3.6.3.2, 7.2.2.m
   H2O [cytosol_0] + ATP [cytosol_0] + Mg [extracellular_0] -> ADP [cytosol_0] + Phosphate [cytosol_0] + H+ [cytosol_0] + Mg [cytosol_0]
   Genes: unknown gene

96. ZN2t4 (rxn05315_c0)
   Zn2+ [cytosol_0] + H+ [extracellular_0] + K+ [extracellular_0] <-> Zn2+ [extracellular_0] + H+ [cytosol_0] + K+ [cytosol_0]
   Genes: kb|g.3517.peg.754

97. Zinc-ABC transport (rxn05150_c0), EC 3.A.1.15.-, 7.2.2.s
   H2O [cytosol_0] + ATP [cytosol_0] + Zn2+ [extracellular_0] -> ADP [cytosol_0] + Phosphate [cytosol_0] + Zn2+ [cytosol_0] + H+ [cytosol_0]
   Genes: (kb|g.3517.peg.437) and ((kb|g.3517.peg.1686) or (kb|g.3517.peg.67)) and (kb|g.3517.peg.299)

98. D-Ribose ABC transport (rxn05160_c0), EC 3.6.3.17
   H2O [cytosol_0] + ATP [cytosol_0] + D-Ribose [extracellular_0] -> ADP [cytosol_0] + Phosphate [cytosol_0] + H+ [cytosol_0] + D-Ribose [cytosol_0]
   Genes: (kb|g.3517.peg.1540) and (kb|g.3517.peg.2230) and ((kb|g.3517.peg.1639) or (kb|g.3517.peg.2017)) and (kb|g.3517.peg.1491)

99. D-ribose transport out via ABC system (rxn05644_c0), EC 3.A.1.2.-
   H2O [cytosol_0] + ATP [cytosol_0] + D-Ribose [cytosol_0] -> ADP [cytosol_0] + Phosphate [cytosol_0] + H+ [cytosol_0] + D-Ribose [extracellular_0]
   Genes: (kb|g.3517.peg.1540) and (kb|g.3517.peg.2230) and ((kb|g.3517.peg.1639) or (kb|g.3517.peg.2017)) and (kb|g.3517.peg.1491)

100. Copper transport via ABC system (rxn10481_c0)
   H2O [cytosol_0] + ATP [cytosol_0] + Cu2+ [extracellular_0] -> ADP [cytosol_0] + Phosphate [cytosol_0] + Cu2+ [cytosol_0] + H+ [cytosol_0]
   Genes: (kb|g.3517.peg.113) or (kb|g.3517.peg.1841)

101. Copper export via ATPase (rxn05528_c0), EC 3.6.3.-, 3.6.3.4, 3.A.3.-.-
   H2O [cytosol_0] + ATP [cytosol_0] + Cu2+ [cytosol_0] -> ADP [cytosol_0] + Phosphate [cytosol_0] + Cu2+ [extracellular_0] + H+ [cytosol_0]
   Genes: (kb|g.3517.peg.113) or (kb|g.3517.peg.1841)